One subsystem of AGORA2 Escherichia coli ONT H33 str C48 93, a genome-scale metabolic model of Escherichia coli ONT H33 str C48 93, version 2.01: 4 reactions and 4 genes.

reaction | equation | compartment | EC | gene rule | PMID
Adenine Phosphoribosyltransferase | Adenine + 5-Phospho-alpha-D-ribose 1-diphosphate => AMP + Diphosphate | cytosol | 2.4.2.7, 2.4.2.8 | C4893_RS20280 | -
Guanine Phosphoribosyltransferase | Guanine + 5-Phospho-alpha-D-ribose 1-diphosphate => GMP + Diphosphate | cytosol | 2.4.2.22, 2.4.2.7, 2.4.2.8 | C4893_RS21900 or C4893_RS21260 | -
Hypoxanthine Phosphoribosyltransferase (Hypoxanthine) | Hypoxanthine + 5-Phospho-alpha-D-ribose 1-diphosphate => IMP + Diphosphate | cytosol | 2.4.2.8 | C4893_RS21900 | -
uracil phosphoribosyltransferase | 5-Phospho-alpha-D-ribose 1-diphosphate + uracil => Diphosphate + UMP | cytosol | 2.4.2.9 | unknown gene and C4893_RS10970 | -

Subsystem: Nucleotide salvage pathway